Carbon metabolism - Brucella suis bv. 2 PT09143
KEGG pathway bsup01200
Organism: Brucella suis bv. 2 PT09143 (Prokaryotes > Bacteria > Alphaproteobacteria > Brucella)
Genes are placed on KEGG's reference pathway by orthology. The organism may not use every step.
Class: Pathway map

## Pentose phosphate pathway (Pentose phosphate cycle) (module M00004, complete in this genome)
1. beta-D-Glucose 6-phosphate => D-Glucono-1,5-lactone 6-phosphate. beta-D-Glucose 6-phosphate + NADP+ <=> D-Glucono-1,5-lactone 6-phosphate + NADPH + H+ (R02736, EC 1.1.1.363, 1.1.1.49). Catalysed by glucose-6-phosphate 1-dehydrogenase: zwf (BSPT1_II0715). Alternatively: beta-D-Glucose 6-phosphate + NAD+ <=> D-Glucono-1,5-lactone 6-phosphate + NADH + H+ (R10907, EC 1.1.1.363). Catalysed by glucose-6-phosphate 1-dehydrogenase: zwf.
2. D-Glucono-1,5-lactone 6-phosphate => 6-Phospho-D-gluconate. D-Glucono-1,5-lactone 6-phosphate + H2O <=> 6-Phospho-D-gluconate (R02035, EC 3.1.1.31). Catalysed by 6-phosphogluconolactonase: BSPT1_II0716.
3. 6-Phospho-D-gluconate => D-Ribulose 5-phosphate. 6-Phospho-D-gluconate + NADP+ <=> D-Ribulose 5-phosphate + CO2 + NADPH + H+ (R01528, EC 1.1.1.44). Catalysed by 6-phosphogluconate dehydrogenase: gnd (BSPT1_II0076). Alternatively: 6-Phospho-D-gluconate + NAD+ <=> D-Ribulose 5-phosphate + CO2 + NADH + H+ (R10221, EC 1.1.1.343). Catalysed by 6-phosphogluconate dehydrogenase: gnd.
4. D-Ribulose 5-phosphate <=> D-Xylulose 5-phosphate (R01529, EC 5.1.3.1). Catalysed by ribulose-phosphate 3-epimerase: BSPT1_I0870.
5. From the product of step 3: D-Ribulose 5-phosphate <=> D-Ribose 5-phosphate. D-Ribose 5-phosphate <=> D-Ribulose 5-phosphate (R01056, EC 5.3.1.6). Catalysed by ribose 5-phosphate isomerase A: rpiA (BSPT1_I0705).
6. D-Ribose 5-phosphate + D-Xylulose 5-phosphate <=> Sedoheptulose 7-phosphate + D-Glyceraldehyde 3-phosphate. Sedoheptulose 7-phosphate + D-Glyceraldehyde 3-phosphate <=> D-Ribose 5-phosphate + D-Xylulose 5-phosphate (R01641, EC 2.2.1.1). Catalysed by transketolase: tkt (BSPT1_II1162).
7. Sedoheptulose 7-phosphate + D-Glyceraldehyde 3-phosphate <=> D-Erythrose 4-phosphate + D-Fructose 6-phosphate (R08575, EC 2.2.1.2). Catalysed by transaldolase: talC (BSPT1_II1235).
8. D-Erythrose 4-phosphate + D-Xylulose 5-phosphate <=> D-Fructose 6-phosphate + D-Glyceraldehyde 3-phosphate. D-Fructose 6-phosphate + D-Glyceraldehyde 3-phosphate <=> D-Erythrose 4-phosphate + D-Xylulose 5-phosphate (R01067, EC 2.2.1.1). Catalysed by transketolase: tkt.
9. D-Fructose 6-phosphate <=> alpha-D-Glucose 6-phosphate. alpha-D-Glucose 6-phosphate <=> D-Fructose 6-phosphate (R13199, EC 5.3.1.9). Catalysed by glucose-6-phosphate isomerase: BSPT1_I0306.
10. alpha-D-Glucose 6-phosphate <=> beta-D-Glucose 6-phosphate (R02739, EC 5.3.1.9). Catalysed by glucose-6-phosphate isomerase: BSPT1_I0306.

## Citrate cycle (TCA cycle, Krebs cycle) (module M00009, complete in this genome)
1. Acetyl-CoA + Oxaloacetate <=> Citrate. Citrate + CoA <=> Acetyl-CoA + H2O + Oxaloacetate (R00351, EC 2.3.3.1). Catalysed by citrate synthase: gltA (BSPT1_I0561).
2. Citrate => Isocitrate. Citrate <=> cis-Aconitate + H2O (R01325, EC 4.2.1.3). Catalysed by aconitate hydratase: BSPT1_I0089. Then: Isocitrate <=> cis-Aconitate + H2O (R01900, EC 4.2.1.3). Catalysed by aconitate hydratase: BSPT1_I0089. Alternatively: Citrate <=> Isocitrate (R01324, EC 4.2.1.3). Catalysed by aconitate hydratase: BSPT1_I0089.
3. Isocitrate => 2-Oxoglutarate. Isocitrate + NADP+ <=> Oxalosuccinate + NADPH + H+ (R01899, EC 1.1.1.42). Catalysed by isocitrate dehydrogenase: BSPT1_I0511. Then: Oxalosuccinate <=> 2-Oxoglutarate + CO2 (R00268, EC 1.1.1.42). Catalysed by isocitrate dehydrogenase: BSPT1_I0511. Alternatively: Isocitrate + NADP+ <=> 2-Oxoglutarate + CO2 + NADPH + H+ (R00267, EC 1.1.1.42). Catalysed by isocitrate dehydrogenase: BSPT1_I0511.
4. 2-Oxoglutarate + Enzyme N6-(lipoyl)lysine => [Dihydrolipoyllysine-residue succinyltransferase] S-succinyldihydrolipoyllysine. 2-Oxoglutarate + Thiamin diphosphate <=> 3-Carboxy-1-hydroxypropyl-ThPP + CO2 (R00621, EC 1.2.4.2). Catalysed by 2-oxoglutarate dehydrogenase E1 component: sucA (BSPT1_I1741). Then: 3-Carboxy-1-hydroxypropyl-ThPP + Enzyme N6-(lipoyl)lysine <=> [Dihydrolipoyllysine-residue succinyltransferase] S-succinyldihydrolipoyllysine + Thiamin diphosphate (R03316, EC 1.2.4.2). Catalysed by 2-oxoglutarate dehydrogenase E1 component: sucA. Alternatively: 2-Oxoglutarate + Enzyme N6-(lipoyl)lysine <=> [Dihydrolipoyllysine-residue succinyltransferase] S-succinyldihydrolipoyllysine + CO2 (R01700, EC 1.2.4.2). Catalysed by 2-oxoglutarate dehydrogenase E1 component: sucA.
5. [Dihydrolipoyllysine-residue succinyltransferase] S-succinyldihydrolipoyllysine => Succinyl-CoA + Enzyme N6-(dihydrolipoyl)lysine. Succinyl-CoA + Enzyme N6-(dihydrolipoyl)lysine <=> CoA + [Dihydrolipoyllysine-residue succinyltransferase] S-succinyldihydrolipoyllysine (R02570, EC 2.3.1.61). Catalysed by 2-oxoglutarate dehydrogenase E2 component (dihydrolipoamide succinyltransferase): sucB (BSPT1_I1740).
6. Enzyme N6-(dihydrolipoyl)lysine => Enzyme N6-(lipoyl)lysine. Enzyme N6-(dihydrolipoyl)lysine + NAD+ <=> Enzyme N6-(lipoyl)lysine + NADH + H+ (R07618, EC 1.8.1.4). Catalysed by dihydrolipoyl dehydrogenase: lpdA-1 (BSPT1_I0582), lpdA (BSPT1_I1736), lpdA-3 (BSPT1_II0479).
7. Succinyl-CoA <=> Succinate. ATP + Succinate + CoA <=> ADP + Orthophosphate + Succinyl-CoA (R00405, EC 6.2.1.5). Catalysed by succinyl-CoA synthetase alpha subunit: BSPT1_I1743; succinyl-CoA synthetase beta subunit: BSPT1_I1744. Alternatively: Succinyl-CoA + Acetate <=> Acetyl-CoA + Succinate (R10343, EC 2.8.3.18). Catalysed by succinyl-CoA:acetate CoA-transferase: BSPT1_I0654.
8. Succinate <=> Fumarate. Quinone + Succinate <=> Hydroquinone + Fumarate (R02164, EC 1.3.5.1). Catalysed by succinate dehydrogenase flavoprotein subunit: sdhA (BSPT1_I1719); succinate dehydrogenase iron-sulfur subunit: BSPT1_I1718; succinate dehydrogenase cytochrome b subunit: BSPT1_I1721; succinate dehydrogenase membrane anchor subunit: sdhD (BSPT1_I1720).
9. Fumarate <=> (S)-Malate. (S)-Malate <=> Fumarate + H2O (R01082, EC 4.2.1.2). Catalysed by fumarate hydratase, class I: BSPT1_I0754; fumarate hydratase, class II: BSPT1_II0155.
10. (S)-Malate <=> Oxaloacetate. (S)-Malate + NAD+ <=> Oxaloacetate + NADH + H+ (R00342, EC 1.1.1.37). Catalysed by malate dehydrogenase: mdh (BSPT1_I1745).

## Glycolysis, core module involving three-carbon compounds (module M00002, complete in this genome)
1. Glycerone phosphate <=> D-Glyceraldehyde 3-phosphate. D-Glyceraldehyde 3-phosphate <=> Glycerone phosphate (R01015, EC 5.3.1.1). Catalysed by triosephosphate isomerase (TIM): tpiA (BSPT1_I0571).
2. D-Glyceraldehyde 3-phosphate <=> 3-Phospho-D-glyceroyl phosphate. D-Glyceraldehyde 3-phosphate + Orthophosphate + NAD+ <=> 3-Phospho-D-glyceroyl phosphate + NADH + H+ (R01061, EC 1.2.1.12). Catalysed by glyceraldehyde 3-phosphate dehydrogenase (phosphorylating): gap (BSPT1_II1163).
3. 3-Phospho-D-glyceroyl phosphate <=> 3-Phospho-D-glycerate. ATP + 3-Phospho-D-glycerate <=> ADP + 3-Phospho-D-glyceroyl phosphate (R01512, EC 2.7.2.3). Catalysed by phosphoglycerate kinase: BSPT1_II1164.
4. 3-Phospho-D-glycerate <=> 2-Phospho-D-glycerate. 2-Phospho-D-glycerate <=> 3-Phospho-D-glycerate (R01518, EC 5.4.2.11). Catalysed by 2,3-bisphosphoglycerate-dependent phosphoglycerate mutase: BSPT1_II1003.
5. 2-Phospho-D-glycerate <=> Phosphoenolpyruvate. 2-Phospho-D-glycerate <=> Phosphoenolpyruvate + H2O (R00658, EC 4.2.1.11). Catalysed by enolase 1/2/3: BSPT1_I0576.
6. Phosphoenolpyruvate => Pyruvate. ATP + Pyruvate <=> ADP + Phosphoenolpyruvate (R00200, EC 2.7.1.40). Catalysed by pyruvate kinase: pyk (BSPT1_II1184).

## Glyoxylate cycle (module M00012, complete in this genome)
1. Acetyl-CoA + Oxaloacetate <=> Citrate. Reaction R00351 (gltA), as in step 1 of module M00009.
2. Citrate => cis-Aconitate. Reaction R01325 (BSPT1_I0089), as in step 2 of module M00009.
3. cis-Aconitate => Isocitrate. Reaction R01900 (BSPT1_I0089), as in step 2 of module M00009.
4. Isocitrate => Glyoxylate. Isocitrate <=> Succinate + Glyoxylate (R00479, EC 4.1.3.1). Catalysed by isocitrate/methylisocitrate lyase: aceA (BSPT1_I1648).
5. Acetyl-CoA + Glyoxylate <=> (S)-Malate. (S)-Malate + CoA <=> Acetyl-CoA + H2O + Glyoxylate (R00472, EC 2.3.3.9). Catalysed by malate synthase: BSPT1_II1086.
6. (S)-Malate <=> Oxaloacetate. Reaction R00342 (mdh), as in step 10 of module M00009.

## Entner-Doudoroff pathway, glucose-6P => glyceraldehyde-3P + pyruvate (module M00008, complete in this genome)
1. beta-D-Glucose 6-phosphate => D-Glucono-1,5-lactone 6-phosphate. Reaction R02736 (zwf), as in step 1 of module M00004.
2. D-Glucono-1,5-lactone 6-phosphate => 6-Phospho-D-gluconate. Reaction R02035 (BSPT1_II0716), as in step 2 of module M00004.
3. 6-Phospho-D-gluconate => 2-Dehydro-3-deoxy-6-phospho-D-gluconate. 6-Phospho-D-gluconate <=> 2-Dehydro-3-deoxy-6-phospho-D-gluconate + H2O (R02036, EC 4.2.1.12). Catalysed by phosphogluconate dehydratase: edd (BSPT1_II0717).
4. 2-Dehydro-3-deoxy-6-phospho-D-gluconate <=> D-Glyceraldehyde 3-phosphate + Pyruvate (R05605, EC 4.1.2.14). Catalysed by 2-dehydro-3-deoxyphosphogluconate aldolase / (4S)-4-hydroxy-2-oxoglutarate aldolase: BSPT1_II0052.

## Glycine cleavage system (module M00621, complete in this genome)
1. Glycine + Lipoylprotein <=> [Protein]-S8-aminomethyldihydrolipoyllysine + CO2 (R03425, EC 1.4.4.2). Catalysed by glycine cleavage system P protein (glycine dehydrogenase): gcvP (BSPT1_II0664).
2. [Protein]-S8-aminomethyldihydrolipoyllysine + Tetrahydrofolate <=> Dihydrolipoylprotein + 5,10-Methylenetetrahydrofolate + Ammonia (R04125, EC 2.1.2.10). Catalysed by glycine cleavage system T protein (aminomethyltransferase): gcvT (BSPT1_II0666).
3. Dihydrolipoylprotein => Lipoylprotein. Dihydrolipoylprotein + NAD+ <=> Lipoylprotein + NADH + H+ (R03815, EC 1.8.1.4). Catalysed by dihydrolipoyl dehydrogenase: lpdA-1, lpdA, lpdA-3.
4. From the substrate of step 2: Glycine + Tetrahydrofolate => Ammonia + 5,10-Methylenetetrahydrofolate. Glycine + Tetrahydrofolate + NAD+ <=> 5,10-Methylenetetrahydrofolate + Ammonia + CO2 + NADH + H+ (R01221, EC 1.4.1.27). Catalysed by glycine cleavage system P protein (glycine dehydrogenase): gcvP; dihydrolipoyl dehydrogenase: lpdA-1, lpdA, lpdA-3; glycine cleavage system T protein (aminomethyltransferase): gcvT; glycine cleavage system H protein: BSPT1_II0665.

## Serine biosynthesis, glycerate-3P => serine (module M00020, complete in this genome)
1. 3-Phospho-D-glycerate => 3-Phosphonooxypyruvate. 3-Phospho-D-glycerate + NAD+ <=> 3-Phosphonooxypyruvate + NADH + H+ (R01513, EC 1.1.1.95). Catalysed by D-3-phosphoglycerate dehydrogenase / 2-oxoglutarate reductase: BSPT1_II0410, serA (BSPT1_II1121).
2. 3-Phosphonooxypyruvate => O-Phospho-L-serine. O-Phospho-L-serine + 2-Oxoglutarate <=> 3-Phosphonooxypyruvate + L-Glutamate (R04173, EC 2.6.1.52). Catalysed by phosphoserine aminotransferase: BSPT1_II1123.
3. O-Phospho-L-serine => L-Serine. O-Phospho-L-serine + H2O <=> L-Serine + Orthophosphate (R00582, EC 3.1.3.3). Catalysed by phosphoserine phosphatase: serB (BSPT1_I1423).

## Propanoyl-CoA metabolism, propanoyl-CoA => succinyl-CoA (module M00741, complete in this genome)
1. Propanoyl-CoA => (S)-Methylmalonyl-CoA. ATP + Propanoyl-CoA + HCO3- <=> ADP + Orthophosphate + (S)-Methylmalonyl-CoA (R01859, EC 6.4.1.3). Catalysed by propionyl-CoA carboxylase alpha subunit: BSPT1_I0521; propionyl-CoA carboxylase beta subunit: BSPT1_I0522.
2. (S)-Methylmalonyl-CoA => (R)-Methylmalonyl-CoA. (R)-Methylmalonyl-CoA <=> (S)-Methylmalonyl-CoA (R02765, EC 5.1.99.1). Catalysed by methylmalonyl-CoA/ethylmalonyl-CoA epimerase: Methylmalonyl-CoA epimerase  (BSPT1_I0898).
3. (R)-Methylmalonyl-CoA <=> Succinyl-CoA (R00833, EC 5.4.99.2). Catalysed by methylmalonyl-CoA mutase: BSPT1_I0520.

## Cysteine biosynthesis, serine => cysteine (module M00021, complete in this genome)
1. L-Serine => O-Acetyl-L-serine. L-Serine + Acetyl-CoA <=> O-Acetyl-L-serine + CoA (R00586, EC 2.3.1.30). Catalysed by serine O-acetyltransferase: BSPT1_I0443.
2. O-Acetyl-L-serine + Hydrogen sulfide => L-Cysteine. O-Acetyl-L-serine + Hydrogen sulfide <=> L-Cysteine + Acetate (R00897, EC 2.5.1.47). Catalysed by cysteine synthase: BSPT1_I0659, BSPT1_I1784.

## Phosphate acetyltransferase-acetate kinase pathway, acetyl-CoA => acetate (module M00579, complete in this genome)
1. Acetyl-CoA <=> Acetyl phosphate. Acetyl-CoA + Orthophosphate <=> CoA + Acetyl phosphate (R00230, EC 2.3.1.8). Catalysed by phosphate acetyltransferase: BSPT1_I0144.
2. Acetyl phosphate <=> Acetate. ATP + Acetate <=> ADP + Acetyl phosphate (R00315, EC 2.7.2.1). Catalysed by acetate kinase: BSPT1_II0339.

## CAM (Crassulacean acid metabolism), light (module M00169, complete in this genome)
1. (S)-Malate <=> Pyruvate + CO2. (S)-Malate + NADP+ <=> Pyruvate + CO2 + NADPH + H+ (R00216, EC 1.1.1.40). Catalysed by malate dehydrogenase (oxaloacetate-decarboxylating)(NADP+): BSPT1_I0145, BSPT1_I0698.
2. Pyruvate => Phosphoenolpyruvate. ATP + Pyruvate + Orthophosphate <=> AMP + Phosphoenolpyruvate + Diphosphate (R00206, EC 2.7.9.1). Catalysed by pyruvate, orthophosphate dikinase: ppdK (BSPT1_I1218).

## Reductive pentose phosphate cycle (Calvin cycle) (module M00165, partly present)
1. CO2 + D-Ribulose 1,5-bisphosphate => 3-Phospho-D-glycerate. Reaction R00024. No gene is listed for this step.
2. 3-Phospho-D-glycerate <=> 3-Phospho-D-glyceroyl phosphate. Reaction R01512 (BSPT1_II1164), as in step 3 of module M00002.
3. 3-Phospho-D-glyceroyl phosphate <=> D-Glyceraldehyde 3-phosphate. Reaction R01061 (gap), as in step 2 of module M00002.
4. D-Glyceraldehyde 3-phosphate <=> Glycerone phosphate. Reaction R01015 (tpiA), as in step 1 of module M00002.
5. D-Glyceraldehyde 3-phosphate + Glycerone phosphate <=> D-Fructose 1,6-bisphosphate. D-Fructose 1,6-bisphosphate <=> Glycerone phosphate + D-Glyceraldehyde 3-phosphate (R01068, EC 4.1.2.13). Catalysed by fructose-bisphosphate aldolase, class II: fba (BSPT1_II0813).
6. D-Fructose 1,6-bisphosphate => D-Fructose 6-phosphate. D-Fructose 1,6-bisphosphate + H2O <=> D-Fructose 6-phosphate + Orthophosphate (R00762, EC 3.1.3.11). Catalysed by fructose-1,6-bisphosphatase I: BSPT1_II0814; fructose-1,6-bisphosphatase II / sedoheptulose-1,7-bisphosphatase: glpX (BSPT1_I0431).
7. D-Fructose 6-phosphate + D-Glyceraldehyde 3-phosphate <=> D-Erythrose 4-phosphate + D-Xylulose 5-phosphate. Reaction R01067 (tkt), as in step 8 of module M00004.
8. D-Erythrose 4-phosphate + Glycerone phosphate => Sedoheptulose 1,7-bisphosphate. Sedoheptulose 1,7-bisphosphate <=> Glycerone phosphate + D-Erythrose 4-phosphate (R01829, EC 4.1.2.13). Catalysed by fructose-bisphosphate aldolase, class II: fba.
9. From the product of step 7: D-Erythrose 4-phosphate + D-Fructose 6-phosphate <=> Sedoheptulose 7-phosphate + D-Glyceraldehyde 3-phosphate. Reaction R08575 (talC), as in step 7 of module M00004.
10. From the product of step 8: Sedoheptulose 1,7-bisphosphate => Sedoheptulose 7-phosphate. Sedoheptulose 1,7-bisphosphate + H2O <=> Sedoheptulose 7-phosphate + Orthophosphate (R01845, EC 3.1.3.11, 3.1.3.37). Catalysed by fructose-1,6-bisphosphatase II / sedoheptulose-1,7-bisphosphatase: glpX.
11. Sedoheptulose 7-phosphate + D-Glyceraldehyde 3-phosphate <=> D-Ribose 5-phosphate + D-Xylulose 5-phosphate. Reaction R01641 (tkt), as in step 6 of module M00004.
12. D-Ribose 5-phosphate <=> D-Ribulose 5-phosphate. Reaction R01056 (rpiA), as in step 5 of module M00004.
13. From the product of step 11: D-Xylulose 5-phosphate <=> D-Ribulose 5-phosphate. Reaction R01529 (BSPT1_I0870), as in step 4 of module M00004.
14. D-Ribulose 5-phosphate => D-Ribulose 1,5-bisphosphate. Reaction R01523. No gene is listed for this step.

## Further reactions
* Acetyl-CoA => Malonyl-CoA. ATP + Acetyl-CoA + HCO3- <=> ADP + Orthophosphate + Malonyl-CoA (R00742, EC 6.4.1.2). Catalysed by acetyl-CoA carboxylase, biotin carboxylase subunit: accC (BSPT1_I0810); acetyl-CoA carboxylase carboxyl transferase subunit alpha: BSPT1_I1847; acetyl-CoA carboxylase carboxyl transferase subunit beta: BSPT1_I1921; acetyl-CoA carboxylase biotin carboxyl carrier protein: BSPT1_I0808.
* 3-Hydroxypropionyl-CoA => Propenoyl-CoA. 3-Hydroxypropionyl-CoA <=> Propenoyl-CoA + H2O (R03045, EC 4.2.1.17). Catalysed by 3-hydroxyacyl-CoA dehydrogenase / enoyl-CoA hydratase / 3-hydroxybutyryl-CoA epimerase: BSPT1_II0732.
* Crotonoyl-CoA <=> (S)-3-Hydroxybutanoyl-CoA. (S)-3-Hydroxybutanoyl-CoA <=> Crotonoyl-CoA + H2O (R03026, EC 4.2.1.150, 4.2.1.17). Catalysed by short-chain-enoyl-CoA hydratase: BSPT1_I1862; 3-hydroxyacyl-CoA dehydrogenase / enoyl-CoA hydratase / 3-hydroxybutyryl-CoA epimerase: BSPT1_II0732.
* (S)-3-Hydroxybutanoyl-CoA <=> Acetoacetyl-CoA. (S)-3-Hydroxybutanoyl-CoA + NAD+ <=> Acetoacetyl-CoA + NADH + H+ (R01975, EC 1.1.1.35). Catalysed by 3-hydroxyacyl-CoA dehydrogenase / enoyl-CoA hydratase / 3-hydroxybutyryl-CoA epimerase: BSPT1_II0732.
* Acetoacetyl-CoA <=> Acetyl-CoA. 2 Acetyl-CoA <=> CoA + Acetoacetyl-CoA (R00238, EC 2.3.1.9). Catalysed by acetyl-CoA C-acetyltransferase: BSPT1_II0405, BSPT1_II0733, phbA-1 (BSPT1_II1205).
* (2S)-Ethylmalonyl-CoA <=> (2R)-Ethylmalonyl-CoA (R09979, EC 5.1.99.1). Catalysed by methylmalonyl-CoA/ethylmalonyl-CoA epimerase: Methylmalonyl-CoA epimerase .
* Pyruvate => Oxaloacetate. ATP + Pyruvate + HCO3- <=> ADP + Orthophosphate + Oxaloacetate (R00344, EC 6.4.1.1). Catalysed by pyruvate carboxylase: pyc (BSPT1_II1214).
* alpha-D-Glucose => alpha-D-Glucose 6-phosphate. ATP + alpha-D-Glucose <=> ADP + alpha-D-Glucose 6-phosphate (R01786, EC 2.7.1.2). Catalysed by glucokinase: glk (BSPT1_II1000).
* Hydrogen peroxide => Oxygen. 2 Hydrogen peroxide <=> Oxygen + 2 H2O (R00009, EC 1.11.1.6). Catalysed by catalase: BSPT1_II0312.
* Glycine => L-Serine. 5,10-Methylenetetrahydrofolate + Glycine + H2O <=> Tetrahydrofolate + L-Serine (R00945, EC 2.1.2.1). Catalysed by glycine hydroxymethyltransferase: glyA (BSPT1_I0955).
* D-Glycerate => 2-Phospho-D-glycerate. D-Glycerate + ATP <=> 2-Phospho-D-glycerate + ADP (R08572, EC 2.7.1.165). Catalysed by glycerate 2-kinase: ttuD (BSPT1_I1355).
* Acetate => Acetyl-CoA. ATP + Acetate + CoA <=> AMP + Diphosphate + Acetyl-CoA (R00235, EC 6.2.1.1). Catalysed by acetyl-CoA synthetase: BSPT1_II0407, acsA (BSPT1_II1241).
* 10-Formyltetrahydrofolate => 5,10-Methenyltetrahydrofolate. 5,10-Methenyltetrahydrofolate + H2O <=> 10-Formyltetrahydrofolate + H+ (R01655, EC 3.5.4.9). Catalysed by methylenetetrahydrofolate dehydrogenase (NADP+) / methenyltetrahydrofolate cyclohydrolase: BSPT1_II0719.
* 5,10-Methenyltetrahydrofolate => 5,10-Methylenetetrahydrofolate. 5,10-Methylenetetrahydrofolate + NADP+ <=> 5,10-Methenyltetrahydrofolate + NADPH (R01220, EC 1.5.1.5). Catalysed by methylenetetrahydrofolate dehydrogenase (NADP+) / methenyltetrahydrofolate cyclohydrolase: BSPT1_II0719.
* 5,10-Methylenetetrahydrofolate => 5-Methyltetrahydrofolate. 5-Methyltetrahydrofolate + NAD+ <=> 5,10-Methylenetetrahydrofolate + NADH + H+ (R07168, EC 1.5.1.54). Catalysed by methylenetetrahydrofolate reductase (NADH): metF (BSPT1_I1483).
* Propanoyl-CoA => Propenoyl-CoA. Electron-transferring flavoprotein + Propanoyl-CoA <=> Reduced electron-transferring flavoprotein + Propenoyl-CoA (R04432, EC 1.3.8.1). Catalysed by butyryl-CoA dehydrogenase: BSPT1_II0404.
* 3-Oxopropanoate => Acetyl-CoA. 3-Oxopropanoate + CoA + NAD+ <=> Acetyl-CoA + CO2 + NADH + H+ (R00705, EC 1.2.1.18, 1.2.1.27). Catalysed by malonate-semialdehyde dehydrogenase (acetylating) / methylmalonate-semialdehyde dehydrogenase: BSPT1_II1263.
* 3-Oxopropanoate => Acetyl-CoA. 3-Oxopropanoate + CoA + NADP+ <=> Acetyl-CoA + CO2 + NADPH + H+ (R00706, EC 1.2.1.18). Catalysed by malonate-semialdehyde dehydrogenase (acetylating) / methylmalonate-semialdehyde dehydrogenase: BSPT1_II1263.
* 2-Dehydro-3-deoxy-D-gluconate => 2-Dehydro-3-deoxy-6-phospho-D-gluconate. ATP + 2-Dehydro-3-deoxy-D-gluconate <=> ADP + 2-Dehydro-3-deoxy-6-phospho-D-gluconate (R01541, EC 2.7.1.45). Catalysed by 2-dehydro-3-deoxygluconokinase: kdgK (BSPT1_I0861).
* Oxaloacetate => Phosphoenolpyruvate. ATP + Oxaloacetate <=> ADP + Phosphoenolpyruvate + CO2 (R00341, EC 4.1.1.49). Catalysed by phosphoenolpyruvate carboxykinase (ATP): BSPT1_I1904.
* D-Ribose 5-phosphate <=> 5-Phospho-alpha-D-ribose 1-diphosphate. ATP + D-Ribose 5-phosphate <=> AMP + 5-Phospho-alpha-D-ribose 1-diphosphate (R01049, EC 2.7.6.1). Catalysed by ribose-phosphate pyrophosphokinase: BSPT1_I1566.
* Pyruvate => Acetyl-CoA. Pyruvate + CoA + NAD+ <=> Acetyl-CoA + CO2 + NADH + H+ (R00209, EC 1.2.1.104). Catalysed by pyruvate dehydrogenase E1 component subunit alpha: BSPT1_I0579; pyruvate dehydrogenase E1 component subunit beta: BSPT1_I0580; dihydrolipoyl dehydrogenase: lpdA-1, lpdA, lpdA-3; pyruvate dehydrogenase E2 component (dihydrolipoyllysine-residue acetyltransferase): aceF (BSPT1_I0581), BSPT1_II0002.
* Butanoyl-CoA => Crotonoyl-CoA. Butanoyl-CoA + FAD <=> FADH2 + Crotonoyl-CoA (R01175, EC 1.3.8.1). Catalysed by butyryl-CoA dehydrogenase: BSPT1_II0404.
* (S)-3-Hydroxybutanoyl-CoA <=> Acetoacetyl-CoA. (S)-3-Hydroxybutanoyl-CoA + NADP+ <=> Acetoacetyl-CoA + NADPH + H+ (R01976, EC 1.1.1.157). Catalysed by 3-hydroxybutyryl-CoA dehydrogenase: hbd (BSPT1_I1786), BSPT1_II0184, BSPT1_II1039.
* 2-Oxoglutarate => Succinyl-CoA. 2-Oxoglutarate + CoA + NAD+ <=> Succinyl-CoA + CO2 + NADH + H+ (R08549, EC 1.2.1.105). Catalysed by 2-oxoglutarate dehydrogenase E1 component: sucA; dihydrolipoyl dehydrogenase: lpdA-1, lpdA, lpdA-3; 2-oxoglutarate dehydrogenase E2 component (dihydrolipoamide succinyltransferase): sucB.
* alpha-D-Glucose 6-phosphate <=> beta-D-Fructose 6-phosphate (R02740, EC 5.3.1.9). Catalysed by glucose-6-phosphate isomerase: BSPT1_I0306.
* L-Serine => Ammonia + Pyruvate. L-Serine <=> Pyruvate + Ammonia (R00220, EC 4.3.1.17, 4.3.1.19). Catalysed by L-serine dehydratase: BSPT1_I0534; threonine dehydratase: BSPT1_I0661.
* Formaldehyde => Formate. S-Formylglutathione + H2O <=> Formate + Glutathione (R00527, EC 3.1.2.12). Catalysed by S-formylglutathione hydrolase: BSPT1_I0126.
* Formaldehyde => Formate. S-(Hydroxymethyl)glutathione + NAD+ <=> S-Formylglutathione + NADH + H+ (R06983, EC 1.1.1.284). Catalysed by S-(hydroxymethyl)glutathione dehydrogenase / alcohol dehydrogenase: BSPT1_I0130.

## Modules complete in this genome
* Serine biosynthesis, glycerate-3P => serine (M00020)
* Cysteine biosynthesis, serine => cysteine (M00021)
* Citrate cycle, first carbon oxidation, oxaloacetate => 2-oxoglutarate (M00010)
* Citrate cycle, second carbon oxidation, 2-oxoglutarate => oxaloacetate (M00011)
* Glyoxylate cycle (M00012)
* Glycolysis, core module involving three-carbon compounds (M00002)
* Pentose phosphate pathway (Pentose phosphate cycle) (M00004)
* PRPP biosynthesis, ribose-5P => PRPP (M00005)
* Pentose phosphate pathway, oxidative phase, glucose-6P => ribulose-5P (M00006)
* Pentose phosphate pathway, non-oxidative phase, fructose-6P => ribose-5P (M00007)
* Entner-Doudoroff pathway, glucose-6P => glyceraldehyde-3P + pyruvate (M00008)
* Citrate cycle (TCA cycle, Krebs cycle) (M00009)
* Propanoyl-CoA metabolism, propanoyl-CoA => succinyl-CoA (M00741)
* Glycine cleavage system (M00621)
* Phosphate acetyltransferase-acetate kinase pathway, acetyl-CoA => acetate (M00579)
* Pyruvate oxidation, pyruvate => acetyl-CoA (M00307)
* CAM (Crassulacean acid metabolism), light (M00169)
